# Cardiolipin Biosynthesis CL(8:0/11:0/22:0/i-22:0) (SMP0304684)

Organism: Mus musculus
Category: Metabolite Pathway / Metabolic
Propagated by homology from SMP0226784

## Description
Cardiolipin (CL) is an important component of the inner mitochondrial membrane where it constitutes about 20% of the total lipid composition. It is essential for the optimal function of numerous enzymes that are involved in mitochondrial energy metabolism (Wikipedia). Cardiolipin biosynthesis occurs mainly in the mitochondria, but there also exists an alternative synthesis route for CDP-diacylglycerol that takes place in the endoplasmic reticulum. This second route may supplement this pathway. All membrane-localized enzymes are coloured dark green in the image. First, dihydroxyacetone phosphate (or glycerone phosphate) from glycolysis is used by the cytosolic enzyme glycerol-3-phosphate dehydrogenase [NAD(+)] to synthesize sn-glycerol 3-phosphate. Second, the mitochondrial outer membrane enzyme glycerol-3-phosphate acyltransferase esterifies an acyl-group to the sn-1 position of sn-glycerol 3-phosphate to form 1-acyl-sn-glycerol 3-phosphate (lysophosphatidic acid or LPA). Third, the enzyme 1-acyl-sn-glycerol-3-phosphate acyltransferase converts LPA into phosphatidic acid (PA or 1,2-diacyl-sn-glycerol 3-phosphate) by esterifying an acyl-group to the sn-2 position of the glycerol backbone. PA is then transferred to the inner mitochondrial membrane to continue cardiolipin synthesis. Fourth, magnesium-dependent phosphatidate cytidylyltransferase catalyzes the conversion of PA into CDP-diacylglycerol. Fifth, CDP-diacylglycerol--glycerol-3-phosphate 3-phosphatidyltransferase synthesizes phosphatidylglycerophosphate (PGP). Sixth, phosphatidylglycerophosphatase and protein-tyrosine phosphatase dephosphorylates PGP to form phosphatidylglycerol (PG). Last, cardiolipin synthase catalyzes the synthesis of cardiolipin by transferring a phosphatidyl group from a second CDP-diacylglycerol to PG. It requires a divalent metal cation cofactor.

## References
PMID 3027100, PMID 3755721, PMID 3015943